Flavobacterium_sp_S21_bc17_testmultiplegenomes (TheMEMOLab/SalmonMicrobialGenomeAtlas_SMGA): D-Glutamine and D-glutamate metabolism
Organism: an organism or community that the file does not name
3 reactions and 3 genes.
The model file names no subsystems; reactions are grouped by the subsystem or pathway that their identifiers have in BiGG, VMH, KEGG or MetaCyc, so a group may be only a fragment of its pathway.

reaction | equation | compartment | EC | gene rule | PMID
glutamate racemase | L-Glutamate <-> D-Glutamate | cytosol | 5.1.1.3 | Flavobacterium_sp._S21_bc17__testmultiplegenomes.RAST.CDS.3244 | -
UDP N acetylmuramoyl L alanine D glutamate ligaseADP forming | ATP + D-Glutamate + UDP-N-acetylmuramoyl-L-alanine -> H+ + ADP + Phosphate + UDP-N-acetylmuramoyl-L-alanyl-D-glutamate | cytosol | 6.3.2.9 | Flavobacterium_sp._S21_bc17__testmultiplegenomes.RAST.CDS.3121 | -
UDP N acetylmuramate L alanine ligase ADP forming | ATP + L-Alanine + UDP-N-acetylmuramate -> H+ + ADP + Phosphate + UDP-N-acetylmuramoyl-L-alanine | cytosol | 6.3.2.8 | Flavobacterium_sp._S21_bc17__testmultiplegenomes.RAST.CDS.3118 | -